palmitate biosynthesis I (animals and fungi) in Streptococcus gallolyticus subsp. gallolyticus DSM 16831
Subsystem of Generated by homology with MetaCyc database (JunGeng/Microbiota-D3), a genome-scale metabolic model of Streptococcus gallolyticus subsp. gallolyticus DSM 16831. It holds 7 reactions and 1 gene.

reaction | equation | compartment | EC | gene rule | PMID
(R)3-hydroxydecenoyl-[acp]-[acyl-carrier protein]hydro-lyase (trans-Delta2-decenoyl-[acyl-carrier-protein]-forming);(R)-3-hydroxydecanoyl-[acp] dehydratase;(3R)-3-hydroxydecanoyl-[acyl-carrier protein] dehydratase;3-hydroxydecanoyl-[acp] dehydrase;(3R)-3-hydroxydecanoyl-[acp] dehydratase;3-hydroxydecanoyl-[acyl-carrier-protein] dehydratase | (R)-3-Hydroxydecanoyl-[acyl-carrier protein] → O-(S-2E-decenoylpantetheine-4'-phosphoryl)-L-serine residue + H2O | system | 2.3.1.86, 2.3.1.85, 4.2.1.59 | fabZ | -
(3R)-3-hydroxymyristoyl-[acyl-carrier protein] dehydratase;(R)-3-hydroxymyristoyl-[acp] dehydratase;(R)3-hydroxymyristoyl-[acp]-[acyl-carrier protein]hydro-lyase (trans-tetradeca-2-enoyl-[acyl-carrier-protein]-forming) | HMA → (2E)-Tetradecenoyl-[acp] + H2O | system | 2.3.1.86, 2.3.1.85, 4.2.1.59 | fabZ | -
3-hydroxyacyl-ACP dehydratase, mitochondrial;(3R)-3-hydroxybutanoyl-[acyl-carrier-protein] dehydrase;(R)-3-hydroxybutanoyl-[acyl-carrier protein] hydro-lyase;(R)-3-hydroxybutanoyl-[acp] dehydratase;(3R)-3-hydroxybutanoyl-[acyl-carrier protein] dehydratase | Beta-3-hydroxybutyryl-ACPs → Crotonyl-ACPs + H2O | system | 2.3.1.86, 2.3.1.85, 4.2.1.59 | fabZ | -
(R)3-hydroxyoctanoyl-[acp]-[acyl-carrier protein]hydro-lyase (trans-oct-2-enoyl-[acyl-carrier-protein]-forming);(3R)-3-hydroxyoctanoyl-[acyl-carrier protein] dehydratase;(R)-3-hydroxyoctanoyl-[acp]dehydratase;3-hydroxyoctanoyl-[acp] dehydratase;3-hydroxyoctanoyl-[acyl-carrier-protein] dehydratase | 3-Hydroxy-octanoyl-ACPs → (2E)-Octenoyl-[acp] + H2O | system | 2.3.1.86, 2.3.1.85, 4.2.1.59 | fabZ | -
(R)-3-hydroxyhexanoyl-[acp] dehydratase;(3R)-3-hydroxyhexanoyl-[acyl-carrier protein] dehydratase;(R)3-hydroxyhexanoyl-[acp]-[acyl-carrier protein]hydro-lyase (trans-hex-2-enoyl-[acyl-carrier-protein]-forming) | D-3-Hydroxyhexanoyl-[acp] → (2E)-Hexenoyl-[acp] + H2O | system | 2.3.1.86, 2.3.1.85, 4.2.1.59 | fabZ | -
(3R)-3-hydroxydodecanoyl dehydratase;(R)-3-hydroxydodecanoyl-[acp] dehydratase;(3R)-3-hydroxydodecanoyl-[acyl-carrier protein] dehydratase;(R)3-hydroxydodecanoyl-[acp]-[acyl-carrier protein]hydro-lyase (trans-dodeca-2-enoyl-[acyl-carrier-protein]-forming) | D-3-Hydroxydodecanoyl-[acp] → (2E)-Dodecenoyl-[acp] + H2O | system | 2.3.1.86, 2.3.1.85, 4.2.1.59 | fabZ | -
(R)-3-hydroxypalmitoyl-ACP dehydratase;3-hydroxypalmitoyl-[acp] dehydratase;(3R)-3-hydroxypalmitoyl-[acyl-carrier protein] dehydratase | O-(S-3R-hydroxyhexadecanoylpantetheine-4'-phosphoryl)-L-serine residue → (2E)-Hexadecenoyl-[acp] + H2O | system | 2.3.1.86, 2.3.1.85, 4.2.1.59 | fabZ | 4881058